# Phospholipid Biosynthesis CL(16:0/17:0cycw7/19:0cycw7/19:0cycw7) (SMP0121681, PW122989)

Organism: Pseudomonas aeruginosa
Category: Metabolic
Propagated by homology from PW001354

## Description
Phospholipids are membrane components in P. aeruginosa. All phospholipids contain sn-glycerol-3-phosphate esterified with fatty acids at the sn-1 and sn-2 positions. The reaction starts from a glycerone phosphate (dihydroxyacetone phosphate) produced in glycolysis. The glycerone phosphate is transformed into an sn-glycerol 3-phosphate (glycerol 3 phosphate) by NADPH-driven glycerol-3-phosphate dehydrogenase. sn-Glycerol 3-phosphate is transformed to a 1-acyl-sn-glycerol 3-phosphate (lysophosphatidic acid). This can be achieved by an sn-glycerol-3-phosphate acyltransferase that interacts either with a long-chain acyl-CoA or with an acyl-[acp]. The 1-acyl-sn-glycerol 3-phosphate is transformed into a 1,2-diacyl-sn-glycerol 3-phosphate (phosphatidic acid) through a 1-acylglycerol-3-phosphate O-acyltransferase. This compound is then converted into a CPD-diacylglycerol through a CTP phosphatidate cytididyltransferase. CPD-diacylglycerol can be transformed either into an L-1-phosphatidylserine or an L-1-phosphatidylglycerol-phosphate through a phosphatidylserine synthase or a phosphatidylglycerophosphate synthase, respectively. The L-1-phosphatidylserine transforms into L-1-phosphatidylethanolamine through a phosphatidylserine decarboxylase. On the other hand, L-1-phosphatidylglycerol-phosphate gets transformed into an L-1-phosphatidyl-glycerol through a phosphatidylglycerophosphatase. These 2 products combine to produce a cardiolipin and an ethanolamine. The L-1 phosphatidyl-glycerol can also interact with cardiolipin synthase resulting in a glycerol and a cardiolipin.

## Steps
1. Dihydroxyacetone phosphate + Hydrogen Ion + NADPH => NADP + Glycerol 3-phosphate; catalyst: glycerol-3-phosphate dehydrogenase (aerobic); EC 1.1.1.94
2. CDP-DG(19:0cycw7/19:0cycw7) + Glycerol 3-phosphate => Cytidine monophosphate + Hydrogen Ion + PGP(19:0cycw7/19:0cycw7); EC 2.7.8.5
3. Water + PGP(19:0cycw7/19:0cycw7) => PG(19:0cycw7/19:0cycw7) + Phosphate; catalyst: phosphatidylglycerophosphatase
4. PG(19:0cycw7/19:0cycw7) + PG(16:0/17:0cycw7) => Glycerol + CL(16:0/17:0cycw7/19:0cycw7/19:0cycw7); catalyst: cardiolipin synthase (clsA); EC 2.7.8.-
5. acyl-[acp] + Glycerol 3-phosphate => a holo-[acyl-carrier protein] + LPA(16:0/0:0); catalyst: Glycerol-3-phosphate acyltransferase (plsB); EC 2.3.1.15
6. LPA(16:0/0:0) + 9,10-Methylenehexadecanoyl-CoA => Coenzyme A + PA(16:0/17:0cycw7)
7. Cytidine triphosphate + Hydrogen Ion + PA(16:0/17:0cycw7) => Pyrophosphate + CDP-DG(16:0/17:0cycw7)
8. L-Serine + CDP-DG(16:0/17:0cycw7) => Cytidine monophosphate + PS(16:0/17:0cycw7) + Hydrogen Ion
9. PS(16:0/17:0cycw7) + Hydrogen Ion => PE(16:0/17:0cycw7) + Carbon dioxide; catalyst: Phosphatidylserine decarboxylase proenzyme (psd)
10. PG(19:0cycw7/19:0cycw7) + PE(16:0/17:0cycw7) => Ethanolamine + CL(16:0/17:0cycw7/19:0cycw7/19:0cycw7)
11. LPA(16:0/0:0) + acyl-[acp] => a holo-[acyl-carrier protein] + PA(16:0/17:0cycw7); EC 2.3.1.51
12. Palmityl-CoA + Glycerol 3-phosphate => Coenzyme A + LPA(16:0/0:0); catalyst: Glycerol-3-phosphate acyltransferase (plsB)

## Linked pathways
Glycolysis and Pyruvate Dehydrogenase (SMP0000807) via Dihydroxyacetone phosphate

## Proteins
Cardiolipin synthase A (clsA, B7V5T6); acyl-[acp]; Phosphatidylserine decarboxylase proenzyme (psd, A6VD70); Glycerol-3-phosphate acyltransferase (plsB, B7V2U0)

## Metabolites
9,10-Methylenehexadecanoyl-CoA; CDP-DG(16:0/17:0cycw7); CDP-DG(19:0cycw7/19:0cycw7); CL(16:0/17:0cycw7/19:0cycw7/19:0cycw7); Carbon dioxide; Coenzyme A; Cytidine monophosphate; Cytidine triphosphate; Dihydroxyacetone phosphate; Ethanolamine; Glycerol; Glycerol 3-phosphate; Hydrogen Ion; L-Serine; LPA(16:0/0:0); NADP; NADPH; PA(16:0/17:0cycw7); PE(16:0/17:0cycw7); PG(16:0/17:0cycw7); PG(19:0cycw7/19:0cycw7); PGP(19:0cycw7/19:0cycw7); PS(16:0/17:0cycw7); Palmityl-CoA; Phosphate; Pyrophosphate; Water; a holo-[acyl-carrier protein]